SRR9206083.asm1 (Gibbons-Lab/2021_microbiome_course_data): Lysine metabolism
Organism: an organism or community that the file does not name
9 reactions and 4 genes.
The model file names no subsystems; reactions are grouped by the subsystem or pathway that their identifiers have in BiGG, VMH, KEGG or MetaCyc, so a group may be only a fragment of its pathway.

1. L-aminoadipate-semialdehyde dehydrogenase (NADH) (AASAD3), EC 1.2.1.31
   L 2 Aminoadipate 6 semialdehyde + H2O + NAD+ -> L 2 Aminoadipate + 2 H+ + NADH  (cytosol)

2. 2 aminoadipate transaminase (AATA), EC 2.6.1.39
   2 Oxoadipate + L-Glutamate <-> L 2 Aminoadipate + 2-Oxoglutarate  (cytosol)
   Genes: k141_124_32

3. 5-aminopentanoate:2-oxoglutarate aminotransferase (APTNAT), EC 2.6.1.48
   5-Aminopentanoate + 2-Oxoglutarate <-> L-Glutamate + 5-Oxopentanoate  (cytosol)
   Genes: k141_112_263

4. Glutarate-semialdehyde:NAD+ oxidoreductase (OXPTNDH), EC 1.2.1.20
   H2O + NAD+ + 5-Oxopentanoate <-> Glutarate + 2 H+ + NADH  (cytosol)

5. Glutaryl-CoA synthetase (GLCOAS), EC 6.2.1.6
   ATP + CoA + Glutarate -> ADP + Glutaryl-CoA mitochondria + Phosphate  (cytosol)
   Genes: k141_37_289

6. Glutaryl CoAdihydrolipoamide S succinyltransferase (GLCOASYNT), EC 2.3.1.61
   S-Glutaryldihydrolipoamide + CoA <-> Dihydrolipoamide + Glutaryl-CoA mitochondria  (cytosol)
   Genes: k141_26_29

7. Cadaverine aminotranferase (DAPAT)
   1,5-Diaminopentane + 2-Oxoglutarate -> L-Glutamate + H2O + H+ + Piperideine  (cytosol)

8. Piperideine dehydrogenase (PPRDNDH), EC 1.5.1
   2 H2O + NAD+ + Piperideine -> 5-Aminopentanoate + H+ + NADH  (cytosol)

9. 2 Oxoadipatelipoamde 2 oxidoreductase decarboxylating and acceptor succinylating (OXOADLR), EC 1.2.4.2
   2 Oxoadipate + H+ + Lipoamide -> S-Glutaryldihydrolipoamide + CO2  (cytosol)
   Genes: k141_26_29